Path2Models BMID000000142674: Fatty acid degradation
Organism: Acinetobacter baumannii TYTH-1
32 reactions and 19 genes.
The model assigns no subsystems; reactions are grouped by the KEGG pathway of their KEGG reaction, so a group may be only a fragment of its pathway. Arrows are two-way because the pipeline did not curate directions.

reaction | equation | compartment | EC | gene rule | PMID
MNXR54966_i: Palmitoyl-CoA:oxygen 2-oxidoreductase | H(+) + palmitoyl-CoA + FAD ⇌ H(+) + FADH2 + (E)-hexadec-2-enoyl-CoA | intracellular | 1.3.3.6, 1.3.8.7, 1.3.8.8, 1.3.8.9, 1.3.99.-, 1.3.99.13, 1.3.99.3 | M3Q_2799 | -
MNXR1871_i: (S)-3-Hydroxyhexadecanoyl-CoA hydro-lyase | H2O + (E)-hexadec-2-enoyl-CoA ⇌ (S)-3-hydroxypalmitoyl-CoA | intracellular | 4.2.1.17, 4.2.1.74 | M3Q_1702 or M3Q_3339 or M3Q_339 or M3Q_566 | -
MNXR2906_i: (S)-3-Hydroxyhexadecanoyl-CoA:NAD+ oxidoreductase | H(+) + NADH(2-) + 3-oxopalmitoyl-CoA(4-) ⇌ NAD(+) + (S)-3-hydroxypalmitoyl-CoA | intracellular | 1.1.1.211, 1.1.1.35 | M3Q_3339 or M3Q_566 | -
MNXR2899_i: (S)-3-Hydroxybutanoyl-CoA:NAD+ oxidoreductase | H(+) + NADH(2-) + acetoacetyl-CoA(4-) ⇌ (S)-3-hydroxybutanoyl-CoA(4-) + NAD(+) | intracellular | 1.1.1.157, 1.1.1.211, 1.1.1.35 | M3Q_3339 or M3Q_566 or M3Q_1704 or M3Q_1749 | -
MNXR1863_i: (S)-3-Hydroxybutanoyl-CoA hydro-lyase | H2O + crotonoyl-CoA(4-) ⇌ (S)-3-hydroxybutanoyl-CoA(4-) | intracellular | 4.2.1.-, 4.2.1.116, 4.2.1.17, 4.2.1.55 | M3Q_1702 or M3Q_3339 or M3Q_339 or M3Q_566 | -
MNXR6494_i: (S)-3-Hydroxybutanoyl-CoA 3-epimerase | (R)-3-hydroxybutanoyl-CoA(4-) ⇌ (S)-3-hydroxybutanoyl-CoA(4-) | intracellular | 5.1.2.3 | M3Q_3339 or M3Q_566 | -
MNXR2901_i: (S)-hydroxyhexanoyl-CoA:NAD+ oxidoreductase | H(+) + NADH(2-) + 3-oxohexanoyl-CoA ⇌ (S)-3-hydroxyhexanoyl-CoA + NAD(+) | intracellular | 1.1.1.211, 1.1.1.35 | M3Q_3339 or M3Q_566 | -
MNXR1866_i: (S)-Hydroxyhexanoyl-CoA hydro-lyase | H2O + trans-hex-2-enoyl-CoA ⇌ (S)-3-hydroxyhexanoyl-CoA | intracellular | 4.2.1.-, 4.2.1.17, 4.2.1.74 | M3Q_1702 or M3Q_3339 or M3Q_339 or M3Q_566 | -
MNXR2902_i: (S)-hydroxyoctanoyl-CoA:NAD+ oxidoreductase | H(+) + NADH(2-) + 3-oxooctanoyl-CoA ⇌ (S)-3-hydroxyoctanoyl-CoA + NAD(+) | intracellular | 1.1.1.211, 1.1.1.35 | M3Q_3339 or M3Q_566 | -
MNXR1867_i: (S)-Hydroxyoctanoyl-CoA hydro-lyase | H2O + trans-oct-2-enoyl-CoA ⇌ (S)-3-hydroxyoctanoyl-CoA | intracellular | 4.2.1.17, 4.2.1.74 | M3Q_1702 or M3Q_3339 or M3Q_339 or M3Q_566 | -
MNXR2903_i: (S)-hydroxydecanoyl-CoA:NAD+ oxidoreductase | H(+) + NADH(2-) + 3-oxodecanoyl-CoA ⇌ (S)-3-hydroxydecanoyl-CoA + NAD(+) | intracellular | 1.1.1.211, 1.1.1.35 | M3Q_3339 or M3Q_566 | -
MNXR1868_i: (S)-Hydroxydecanoyl-CoA hydro-lyase | H2O + trans-dec-2-enoyl-CoA ⇌ (S)-3-hydroxydecanoyl-CoA | intracellular | 4.2.1.17, 4.2.1.74 | M3Q_1702 or M3Q_3339 or M3Q_339 or M3Q_566 | -
MNXR20782_i: rubredoxin:NAD+ oxidoreductase | H(+) + 2 a reduced rubredoxin + NAD(+) ⇌ NADH(2-) + 2 an oxidized rubredoxin | intracellular | 1.18.1.1, 1.18.1.3, 1.18.1.4 | M3Q_1292 or M3Q_2875 | -
MNXR59350_i: Alkane,reduced-rubredoxin:oxygen 1-oxidoreductase | A + dioxygen + a reduced rubredoxin ⇌ H2O + an oxidized rubredoxin + a primary alcohol | intracellular | 1.14.15.3 | M3Q_2018 | -
MNXR59243_i: Fatty acid,reduced rubredoxin:oxygen oxidoreductase (omega-hydroxylating) | H2O + an oxidized rubredoxin + omega-hydroxy fatty acid ⇌ dioxygen + a reduced rubredoxin + fatty acid anion | intracellular | 1.14.15.3 | M3Q_2018 | -
MNXR59244_i: Fatty acid,reduced-flavoprotein:oxygen oxidoreductase (omega-hydroxylating) | H2O + an oxidized flavoprotein + omega-hydroxy fatty acid ⇌ a reduced flavoprotein + dioxygen + fatty acid anion | intracellular | 1.14.15.3 | M3Q_2018 | -
MNXR5765_i: primary_alcohol:NAD+ oxidoreductase | H(+) + NADH(2-) + aldehyde ⇌ NAD(+) + a primary alcohol | intracellular | 1.1.1.1, 1.1.1.71 | M3Q_2161 or M3Q_2547 | -
MNXR2904_i: (S)-3-hydroxydodecanoyl-CoA:NAD+ oxidoreductase | H(+) + NADH(2-) + 3-oxolauroyl-CoA ⇌ (S)-3-hydroxylauroyl-CoA + NAD(+) | intracellular | 1.1.1.211, 1.1.1.35 | M3Q_3339 or M3Q_566 | -
MNXR1869_i: (S)-3-Hydroxydodecanoyl-CoA hydro-lyase | H2O + trans-dodec-2-enoyl-CoA(4-) ⇌ (S)-3-hydroxylauroyl-CoA | intracellular | 4.2.1.17, 4.2.1.74 | M3Q_1702 or M3Q_3339 or M3Q_339 or M3Q_566 | -
MNXR2905_i: (S)-3-Hydroxytetradecanoyl-CoA:NAD+ oxidoreductase | H(+) + NADH(2-) + 3-oxotetradecanoyl-CoA ⇌ (S)-3-hydroxytetradecanoyl-CoA + NAD(+) | intracellular | 1.1.1.211, 1.1.1.35 | M3Q_3339 or M3Q_566 | -
MNXR1870_i: (S)-3-Hydroxytetradecanoyl-CoA hydro-lyase | H2O + trans-tetradec-2-enoyl-CoA ⇌ (S)-3-hydroxytetradecanoyl-CoA | intracellular | 4.2.1.17, 4.2.1.74 | M3Q_1702 or M3Q_3339 or M3Q_339 or M3Q_566 | -
MNXR54965_i: Tetradecanoyl-CoA:(acceptor) 2,3-oxidoreductase | H(+) + myristoyl-CoA(4-) + FAD ⇌ H(+) + FADH2 + trans-tetradec-2-enoyl-CoA | intracellular | 1.3.3.6, 1.3.8.7, 1.3.8.8, 1.3.8.9, 1.3.99.-, 1.3.99.13, 1.3.99.3 | M3Q_2799 | -
MNXR54964_i: Lauroyl-CoA:(acceptor) 2,3-oxidoreductase | H(+) + lauroyl-CoA(4-) + FAD ⇌ H(+) + FADH2 + trans-dodec-2-enoyl-CoA(4-) | intracellular | 1.3.3.6, 1.3.8.7, 1.3.8.8, 1.3.99.-, 1.3.99.13, 1.3.99.3 | M3Q_2799 | -
MNXR54963_i: Decanoyl-CoA:(acceptor) 2,3-oxidoreductase | H(+) + FADH2 + trans-dec-2-enoyl-CoA ⇌ H(+) + decanoyl-CoA + FAD | intracellular | 1.3.3.6, 1.3.8.7, 1.3.8.8, 1.3.99.-, 1.3.99.13, 1.3.99.3 | M3Q_2799 | -
MNXR54962_i: Octanoyl-CoA:oxygen 2-oxidoreductase | H(+) + octanoyl-CoA(4-) + FAD ⇌ H(+) + FADH2 + trans-oct-2-enoyl-CoA | intracellular | 1.3.3.6, 1.3.8.7, 1.3.8.8, 1.3.99.-, 1.3.99.13, 1.3.99.3 | M3Q_2799 | -
MNXR54961_i: Hexanoyl-CoA:(acceptor) 2,3-oxidoreductase | H(+) + FADH2 + trans-hex-2-enoyl-CoA ⇌ H(+) + hexanoyl-CoA + FAD | intracellular | 1.3.3.6, 1.3.8.1, 1.3.8.7, 1.3.8.8, 1.3.99.-, 1.3.99.13, 1.3.99.2, 1.3.99.3 | M3Q_2799 | -
MNXR54960_i: Butanoyl-CoA:oxygen 2-oxidoreductase | H(+) + crotonoyl-CoA(4-) + FADH2 ⇌ H(+) + butanoyl-CoA + FAD | intracellular | 1.3.3.6, 1.3.8.1, 1.3.8.7, 1.3.99.-, 1.3.99.2, 1.3.99.3 | M3Q_2799 | -
MNXR343_i: butanoyl-CoA:acetyl-CoA C-butanoyltransferase | CoA + 3-oxohexanoyl-CoA ⇌ acetyl-CoA(4-) + butanoyl-CoA | intracellular | 2.3.1.155, 2.3.1.16, 2.3.1.9 | M3Q_1748 or M3Q_2118 or M3Q_2505 or M3Q_3329 or M3Q_3338 | -
MNXR341_i: Acetyl-CoA:acetyl-CoA C-acetyltransferase | CoA + acetoacetyl-CoA(4-) ⇌ 2 acetyl-CoA(4-) | intracellular | 2.3.1.16, 2.3.1.9 | M3Q_1748 or M3Q_2118 or M3Q_2505 or M3Q_3329 or M3Q_3338 | -
MNXR41664_i: cis,cis-3,6-Dodecadienoyl-CoA delta3-cis-delta2-trans-isomerase | trans,cis-Lauro-2,6-dienoyl-CoA ⇌ cis,cis-3,6-Dodecadienoyl-CoA | intracellular | 5.3.3.8 | M3Q_3339 or M3Q_566 | -
MNXR55598_i: Glutaryl-CoA:(acceptor) 2,3-oxidoreductase (decarboxylating) | H(+) + CO(2) + crotonoyl-CoA(4-) + FADH2 ⇌ 2 H(+) + glutaryl-CoA(5-) + FAD | intracellular | 1.3.8.6, 1.3.99.7 | M3Q_907 | -
MNXR2003_i: Palmitate:CoA ligase (AMP-forming) | diphosphate(3-) + AMP + palmitoyl-CoA ⇌ palmitate + CoA + ATP | intracellular | 6.2.1.12, 6.2.1.3 | M3Q_431 | -